One subsystem of AGORA2 Rhodococcus equi ATCC 33707, a genome-scale metabolic model of Rhodococcus equi ATCC 33707, version 2.01: 9 reactions and 27 genes.

- 3,4-Dihydroxymandelaldehyde + H+ + NADH <-> 3,4-Dihydroxyphenylethyleneglycol + NAD+ in the cytosol. 3, 4-Dihydroxyphenylethyleneglycol:NAD+ Oxidoreductase (EC 1.1.1.1), encoded by g.26854.CDS.1401 or g.26854.CDS.3812 or g.26854.CDS.25 or g.26854.CDS.2966 or g.26854.CDS.1867 or g.26854.CDS.800 or g.26854.CDS.2771 or g.26854.CDS.646 or g.26854.CDS.3897 or g.26854.CDS.2554 or g.26854.CDS.2642 or g.26854.CDS.4605 or g.26854.CDS.2649 or g.26854.CDS.2682 or g.26854.CDS.2899 or g.26854.CDS.3496. Rhea 31150; KEGG R04880; MetaNetX MNXR94833.
- 5-Carboxy-2-oxohept-3-enedioate + H+ -> 2-Hydroxyhepta-2-4-dienedioate + CO2 in the cytosol. 5 carboxy 2 oxohept 3 enedioate decarboxylation (EC 4.1.1.68), encoded by g.26854.CDS.3551. MetaNetX MNXR85217.
- 2-Hydroxyhepta-2-4-dienedioate <-> 2-Oxohept-3-ene-1,7-dioate in the cytosol. 2-hydroxyhepta-2,4-diene-1,7-dioate isomerase (EC 4.1.1.68), encoded by g.26854.CDS.3551. MetaNetX MNXR85184.
- L-Arogenate + NAD+ <-> CO2 + NADH + L-tyrosine in the cytosol. Arogenate dehydrogenase (NAD+) (EC 1.3.1.43), encoded by 525370.3.3524_22.peg. MetaNetX MNXR7251.
- L-Arogenate + NADP+ <-> CO2 + NADPH + L-tyrosine in the cytosol. Arogenate dehydrogenase (NADP+) (EC 1.3.1.78), encoded by g.26854.CDS.3631. MetaNetX MNXR8606.
- 2-Oxoglutarate + L-tyrosine <-> 3-(4-hydroxyphenyl)pyruvate + L-glutamate in the cytosol. Tyrosine Transaminase (EC 2.6.1.1, 2.6.1.5, 2.6.1.57, 2.6.1.9), encoded by 525370.3.1905_20.peg or 525370.3.2500_17.peg or 525370.3.3025_21.peg or 525370.3.4662_17.peg or 525370.3.4780_21.peg. KEGG R00734; MetaNetX MNXR105000.
- 3-(4-hydroxyphenyl)pyruvate + O2 -> CO2 + homogentisate in the cytosol. 4-Hydroxyphenylpyruvate:Oxygen Oxidoreductase (EC 1.13.11.27), encoded by ((g.26854.CDS.573)) or ((g.26854.CDS.573)). Rhea 16192; KEGG R02521; MetaNetX MNXR94843.
- homogentisate + O2 -> 4-maleylacetoacetate + H+ in the cytosol. Homogentisate:Oxygen 1, 2-Oxidoreductase (Decyclizing) (EC 1.13.11.5), encoded by g.26854.CDS.824. Rhea 15452; KEGG R02519; MetaNetX MNXR100628.
- Oxidized ferredoxin + H2O + methylammonium -> formaldehyde + Reduced ferredoxin + Ammonium in the cytosol. Methylamine:(acceptor) oxidoreductase (deaminating), encoded by g.26854.CDS.210. MetaNetX MNXR93669.

Subsystem: Tyrosine metabolism